One subsystem of AGORA2 Escherichia coli P0301867 13, a genome-scale metabolic model of Escherichia coli P0301867 13, version 2.01: 23 reactions and 17 genes.

- 2 ATP + L-glutamine + Water + Bicarbonate => 2 ADP + Carbamoyl phosphate + L-glutamate + 2 proton + hydrogenphosphate in the cytosol. Carbamoyl-Phosphate Synthase (Glutamine-Hydrolysing) (EC 6.3.5.5), encoded by 1125642.3.92_4.peg or 1125642.3.93_1.peg. Rhea 18636; KEGG R00575; MetaNetX MNXR96485.
- L-aspartate + Carbamoyl phosphate => N-Carbamoyl-L-aspartate + proton + hydrogenphosphate in the cytosol. aspartate carbamoyltransferase (EC 2.1.3.2), encoded by 1125642.3.4872_5.peg. Rhea 20016; KEGG R01397; MetaNetX MNXR96080.
- (S)-dihydroorotate + Water <=> N-Carbamoyl-L-aspartate + proton in the cytosol. Dihydroorotase (EC 3.5.2.3), encoded by 1125642.3.1275_6.peg. Rhea 24299; KEGG R01993; MetaNetX MNXR97428.
- ATP + L-glutamine + Water + UTP => ADP + CTP + L-glutamate + 2 proton + hydrogenphosphate in the cytosol. CTP Synthase (Glutamine) (EC 6.3.4.2), encoded by 1125642.3.3061_19.peg. Rhea 26429; KEGG R00573; MetaNetX MNXR96945.
- (S)-dihydroorotate + Ubiquinone-8 => Orotate + Ubiquinol-8 in the cytosol. dihydoorotic acid dehydrogenase (quinone8) (EC 1.3.5.2), encoded by 1125642.3.1153_12.peg. MetaNetX MNXR68704.
- Orotate + 5-Phospho-alpha-D-ribose 1-diphosphate => Orotidine 5-phosphate + Diphosphate in the cytosol. Orotidine-5-phosphate pyrophosphate phosphoribosyltransferase (EC 2.4.2.10), encoded by 1125642.3.4138_13.peg. MetaNetX MNXR69599.
- proton + Orotidine 5-phosphate => Carbon dioxide + UMP in the cytosol. Orotidine-5-Phosphate Decarboxylase (EC 4.1.1.23), encoded by 1125642.3.1523_14.peg. Rhea 11599; KEGG R00965; MetaNetX MNXR102190.
- (S)-dihydroorotate + Menaquinone 8 => Menaquinol 8 + Orotate in the cytosol. dihydroorotic acid (menaquinone-8) (EC 1.3.5.2), encoded by 1125642.3.1153_12.peg. MetaNetX MNXR26702.
- ATP + Uridine => ADP + proton + UMP in the cytosol. Uridine Kinase (ATP:Uridine) (EC 2.7.1.213, 2.7.1.48), encoded by ECP030186713_RS11910. KEGG R00964; MetaNetX MNXR105162.
- Cytidine + dCTP => CMP + dCDP + proton in the cytosol. cytidine kinase (dCTP:Cytidine) (EC 2.7.1.48), encoded by ECP030186713_RS11910. MetaNetX MNXR73903.
- Cytidine + dUTP => CMP + dUDP + proton in the cytosol. cytidine kinase (dUTP:Cytidine) (EC 2.7.1.48), encoded by ECP030186713_RS11910. MetaNetX MNXR73904.
- Cytidine + dATP => CMP + dADP + proton in the cytosol. cytidine kinase (dATP:Cytidine) (EC 2.7.1.48), encoded by ECP030186713_RS11910. MetaNetX MNXR59265.
- Cytidine + dGTP => CMP + dGDP + proton in the cytosol. cytidine kinase (dGTP:Cytidine) (EC 2.7.1.48), encoded by ECP030186713_RS11910. MetaNetX MNXR73843.
- Cytidine + dTTP => CMP + dTDP + proton in the cytosol. cytidine kinase (dTTP:Cytidine) (EC 2.7.1.48), encoded by ECP030186713_RS11910. MetaNetX MNXR73844.
- GTP + Uridine => GDP + proton + UMP in the cytosol. uridine kinase (GTP:Uridine) (EC 2.7.1.48), encoded by ECP030186713_RS11910. KEGG R00968; MetaNetX MNXR105163.
- ITP(3-) + Uridine => proton + IDP(3-) + UMP in the cytosol. uridine kinase (ITP:Uridine) (EC 2.7.1.48), encoded by ECP030186713_RS11910. KEGG R00970; MetaNetX MNXR105164.
- Uridine + UTP => proton + UDP + UMP in the cytosol. uridine kinase (UTP:Uridine) (EC 2.7.1.48), encoded by ECP030186713_RS11910. MetaNetX MNXR73712.
- dCTP + Uridine => dCDP + proton + UMP in the cytosol. uridine kinase (dCTP:Uridine) (EC 2.7.1.48), encoded by ECP030186713_RS11910. MetaNetX MNXR73895.
- dUTP + Uridine => dUDP + proton + UMP in the cytosol. uridine kinase (dUTP:Uridine) (EC 2.7.1.48), encoded by ECP030186713_RS11910. MetaNetX MNXR73896.
- dATP + Uridine => dADP + proton + UMP in the cytosol. uridine kinase (dATP:Uridine) (EC 2.7.1.48), encoded by ECP030186713_RS11910. MetaNetX MNXR59266.
- dGTP + Uridine => dGDP + proton + UMP in the cytosol. uridine kinase (dGTP:Uridine) (EC 2.7.1.48), encoded by ECP030186713_RS11910. MetaNetX MNXR73814.
- dTTP + Uridine => dTDP + proton + UMP in the cytosol. uridine kinase (dTTP:Uridine) (EC 2.7.1.48), encoded by ECP030186713_RS11910. MetaNetX MNXR73845.
- alpha-D-Ribose 5-phosphate + uracil <=> Water + Pseudouridine 5-phosphate in the cytosol. yUMP synthetase (EC 4.2.1.70), encoded by (ECP030186713_RS18270 and ECP030186713_RS13275) or (ECP030186713_RS06660 and ECP030186713_RS06910 and ECP030186713_RS14610 and ECP030186713_RS07680 and ECP030186713_RS00640 and ECP030186713_RS12505). MetaNetX MNXR70083.

Subsystem: Pyrimidine synthesis